Model Exported from COBRA Toolbox (emilpaulitz/PCM): Ascorbate and aldarate metabolism
Organism: an organism or community that the file does not name
4 reactions and 17 genes.

1. GDP-beta-L-galactose:hexose 1-phosphate guanylyltransferase, EC 2.7.7.69
   D-Mannose 1-phosphate + GDP-L-galactose => beta-L-Galactose 1-phosphate + GDP-mannose  (chloroplast)
   Genes: Potri.001G355600 or Potri.011G087200 or Potri.017G126100
   Note: Evidence and GPR from Uniprot or BRENDA

2. ATP:D-glucuronate 1-phosphotransferase, EC 2.7.1.43
   Adenosine 5-triphosphate + H+, proton + D-Glucuronate => Adenosine 5-diphosphate + D-Glucuronate 1-phosphate  (chloroplast)
   Genes: Potri.001G343400
   Note: Evidence and GPR from Uniprot or BRENDA

3. UDP-glucose:NAD+ 6-oxidoreductase, EC 1.1.1.22
   H2O, water + 2 NAD+ + UDP-Glucose => 2 NADH + UDP-glucuronate  (chloroplast)
   Genes: Potri.008G094300 or Potri.010G159800 or Potri.017G092000 or Potri.004G118600
   Note: Evidence and GPR from Uniprot or BRENDA

4. UDP-glucuronate 4-epimerase, EC 5.1.3.6
   UDP-glucuronate <=> UDP-D-galacturonate  (chloroplast)
   Genes: Potri.006G178500 or Potri.002G116800 or Potri.002G146500 or Potri.001G320000 or Potri.014G068400 or Potri.003G114600 or Potri.018G100400 or Potri.012G128200 or Potri.017G059100
   Note: Evidence and GPR from Uniprot or BRENDA